One subsystem of AGORA2 Clostridium clostridioforme 90A1, a genome-scale metabolic model of Clostridium clostridioforme 90A1, version 2.01: 10 reactions and 28 genes.

1. D-alanine transaminase, EC 2.6.1.21
   2-Oxoglutarate + D-alanine <=> D-Glutamate + Pyruvate  (cytosol)
   Genes: HMPREF1087_RS24200

2. D-Glutamate hydro-lyase (cyclizing)
   D-Glutamate <=> 5-Oxo-D-proline + Water  (cytosol)
   Genes: WP_002586828.1 or HMPREF1087_RS22020

3. glutamate racemase, EC 5.1.1.3
   D-Glutamate <=> L-glutamate  (cytosol)
   Genes: WP_038259373.1 or WP_002586277.1 or HMPREF1087_RS13115 or HMPREF1087_RS13100

4. ATP:L-glutamate 1-phosphotransferase
   ATP + L-glutamate + proton <=> ADP + L-Glutamyl 1-phosphate  (cytosol)
   Genes: WP_002584464.1 or WP_002583281.1 or HMPREF1087_RS28340

5. Glutamine Synthetase, EC 6.3.1.2
   ATP + L-glutamate + Ammonium => ADP + L-glutamine + proton + hydrogenphosphate  (cytosol)
   Genes: 999403.4.2437_18.peg or 999403.4.3896_19.peg

6. L-Glutamate:NADP+ oxidoreductase (transaminating), EC 1.4.1.13
   2 L-glutamate + Nicotinamide adenine dinucleotide phosphate <=> 2-Oxoglutarate + L-glutamine + proton + Nicotinamide adenine dinucleotide phosphate - reduced  (cytosol)
   Genes: (HMPREF1087_RS24130 or HMPREF1087_RS01345 or HMPREF1087_RS11735) and (HMPREF1087_RS08650 or HMPREF1087_RS01340 or HMPREF1087_RS28185 or HMPREF1087_RS09410)

7. glutamate dehydrogenase (NADP), EC 1.4.1.4
   L-glutamate + Water + Nicotinamide adenine dinucleotide phosphate <=> 2-Oxoglutarate + proton + Nicotinamide adenine dinucleotide phosphate - reduced + Ammonium  (cytosol)
   Genes: 999403.4.5314_8.peg or 999403.4.5324.peg

8. glutamate synthase (NADH2), EC 1.4.1.13
   2-Oxoglutarate + L-glutamine + proton + Nicotinamide adenine dinucleotide - reduced => 2 L-glutamate + Nicotinamide adenine dinucleotide  (cytosol)
   Genes: 999403.4.1846_2.peg or 999403.4.2004_2.peg or 999403.4.303_2.peg or 999403.4.304_1.peg or 999403.4.4811_1.peg or 999403.4.5692_2.peg

9. Glutamate Decarboxylase, EC 4.1.1.15
   L-glutamate + proton => 4-Aminobutanoate + Carbon dioxide  (cytosol)
   Genes: HMPREF1087_RS27595

10. glutamate dehydrogenase (NAD), EC 1.4.1.4
   L-glutamate + Water + Nicotinamide adenine dinucleotide => 2-Oxoglutarate + proton + Nicotinamide adenine dinucleotide - reduced + Ammonium  (cytosol)
   Genes: 999403.4.5324.peg

Genes: HMPREF1087_RS24200, WP_002584464.1, WP_002583281.1, HMPREF1087_RS28340, 999403.4.2437_18.peg, 999403.4.3896_19.peg, HMPREF1087_RS27595, 999403.4.5324.peg, 999403.4.5314_8.peg, WP_002586828.1, HMPREF1087_RS22020, HMPREF1087_RS24130, HMPREF1087_RS01345, HMPREF1087_RS11735, HMPREF1087_RS08650, HMPREF1087_RS01340, HMPREF1087_RS28185, HMPREF1087_RS09410, WP_038259373.1, WP_002586277.1, HMPREF1087_RS13115, HMPREF1087_RS13100, 999403.4.1846_2.peg, 999403.4.2004_2.peg, 999403.4.303_2.peg, 999403.4.304_1.peg, 999403.4.4811_1.peg, 999403.4.5692_2.peg

Subsystem: Glutamate metabolism